Pathway: Metabolic pathways - Corynebacterium ammoniagenes (part 2 of 6)
KEGG pathway camg01100
Organism: Corynebacterium ammoniagenes (Prokaryotes > Bacteria > Actinomycetota > Corynebacterium)
The steps and any description are KEGG's general ones. This genome's genes are matched to them by orthology.

## Gluconeogenesis, oxaloacetate => fructose-6P (module M00003, complete in this genome)
Step 1: Oxaloacetate <=> Phosphoenolpyruvate. GTP + Oxaloacetate <=> GDP + Phosphoenolpyruvate + CO2 (R00431, EC 4.1.1.32). Catalysed by phosphoenolpyruvate carboxykinase (GTP): CAMM_11730. Alternatively: ITP + Oxaloacetate <=> IDP + Phosphoenolpyruvate + CO2 (R00726, EC 4.1.1.32). Catalysed by phosphoenolpyruvate carboxykinase (GTP): CAMM_11730.
Step 2: Phosphoenolpyruvate <=> 2-Phospho-D-glycerate. Reaction R00658 (eno), as in step 9 of module M00001.
Step 3: 2-Phospho-D-glycerate <=> 3-Phospho-D-glycerate. Reaction R01518 (gpmA), as in step 8 of module M00001.
Step 4: 3-Phospho-D-glycerate <=> 3-Phospho-D-glyceroyl phosphate. Reaction R01512 (pgk), as in step 7 of module M00001.
Step 5: 3-Phospho-D-glyceroyl phosphate <=> D-Glyceraldehyde 3-phosphate. Reaction R01061 (CAMM_07055, CAMM_09145), as in step 6 of module M00001.
Step 6: D-Glyceraldehyde 3-phosphate <=> Glycerone phosphate. Reaction R01015 (CAMM_07045), as in step 5 of module M00001.
Step 7: Glycerone phosphate + D-Glyceraldehyde 3-phosphate <=> D-Fructose 1,6-bisphosphate. Reaction R01068 (CAMM_11485), as in step 4 of module M00001.
Step 8: D-Fructose 1,6-bisphosphate <=> D-Fructose 6-phosphate. D-Fructose 1,6-bisphosphate + H2O <=> D-Fructose 6-phosphate + Orthophosphate (R00762, EC 3.1.3.11). Catalysed by fructose-1,6-bisphosphatase II: glpX (CAMM_08925).

## Methionine biosynthesis, aspartate => homoserine => methionine (module M00017, complete in this genome)
Step 1: L-Aspartate <=> 4-Phospho-L-aspartate. Reaction R00480 (CAMM_01390), as in step 1 of module M00016.
Step 2: 4-Phospho-L-aspartate <=> L-Aspartate 4-semialdehyde. Reaction R02291 (CAMM_01395), as in step 2 of module M00016.
Step 3: L-Aspartate 4-semialdehyde <=> L-Homoserine. L-Homoserine + NAD+ <=> L-Aspartate 4-semialdehyde + NADH + H+ (R01773, EC 1.1.1.3). Catalysed by homoserine dehydrogenase: CAMM_08260. Alternatively: L-Homoserine + NADP+ <=> L-Aspartate 4-semialdehyde + NADPH + H+ (R01775, EC 1.1.1.3). Catalysed by homoserine dehydrogenase: CAMM_08260.
Step 4: L-Homoserine <=> O-Succinyl-L-homoserine. Succinyl-CoA + L-Homoserine <=> CoA + O-Succinyl-L-homoserine (R01777, EC 2.3.1.46). Catalysed by homoserine O-acetyltransferase/O-succinyltransferase: CAMM_03025.
Step 5: O-Succinyl-L-homoserine <=> L-Cystathionine. O-Succinyl-L-homoserine + L-Cysteine <=> L-Cystathionine + Succinate (R03260, EC 2.5.1.48). Catalysed by cystathionine gamma-synthase: CAMM_10275.
Step 6: From the product of step 3: L-Homoserine <=> O-Phospho-L-homoserine. ATP + L-Homoserine <=> ADP + O-Phospho-L-homoserine (R01771, EC 2.7.1.39). Catalysed by homoserine kinase: CAMM_08255.
Step 7: O-Phospho-L-homoserine <=> L-Cystathionine. Reaction R13363. No gene is listed for this step.
Step 8: L-Cystathionine <=> L-Homocysteine. L-Cystathionine + H2O <=> L-Homocysteine + Ammonia + Pyruvate (R01286, EC 4.4.1.13). Catalysed by cysteine-S-conjugate beta-lyase: CAMM_04100.
Step 9: L-Homocysteine <=> L-Methionine. 5-Methyltetrahydropteroyltri-L-glutamate + L-Homocysteine <=> Tetrahydropteroyltri-L-glutamate + L-Methionine (R04405, EC 2.1.1.14). Catalysed by 5-methyltetrahydropteroyltriglutamate--homocysteine methyltransferase: CAMM_00695, CAMM_05185.

## C5 isoprenoid biosynthesis, non-mevalonate pathway (module M00096, complete in this genome)
Step 1: D-Glyceraldehyde 3-phosphate + Pyruvate <=> 1-Deoxy-D-xylulose 5-phosphate. Pyruvate + D-Glyceraldehyde 3-phosphate <=> 1-Deoxy-D-xylulose 5-phosphate + CO2 (R05636, EC 2.2.1.7). Catalysed by 1-deoxy-D-xylulose-5-phosphate synthase: CAMM_06135.
Step 2: 1-Deoxy-D-xylulose 5-phosphate <=> 2-C-Methyl-D-erythritol 4-phosphate. 2-C-Methyl-D-erythritol 4-phosphate + NADP+ <=> 1-Deoxy-D-xylulose 5-phosphate + NADPH + H+ (R05688, EC 1.1.1.267). Catalysed by 1-deoxy-D-xylulose-5-phosphate reductoisomerase: CAMM_05615.
Step 3: 2-C-Methyl-D-erythritol 4-phosphate <=> 4-(Cytidine 5'-diphospho)-2-C-methyl-D-erythritol. 2-C-Methyl-D-erythritol 4-phosphate + CTP <=> 4-(Cytidine 5'-diphospho)-2-C-methyl-D-erythritol + Diphosphate (R05633, EC 2.7.7.60). Catalysed by 2-C-methyl-D-erythritol 4-phosphate cytidylyltransferase: CAMM_11095.
Step 4: 4-(Cytidine 5'-diphospho)-2-C-methyl-D-erythritol <=> 2-Phospho-4-(cytidine 5'-diphospho)-2-C-methyl-D-erythritol. 4-(Cytidine 5'-diphospho)-2-C-methyl-D-erythritol + ATP <=> 2-Phospho-4-(cytidine 5'-diphospho)-2-C-methyl-D-erythritol + ADP (R05634, EC 2.7.1.148). Catalysed by 4-diphosphocytidyl-2-C-methyl-D-erythritol kinase: CAMM_09270.
Step 5: 2-Phospho-4-(cytidine 5'-diphospho)-2-C-methyl-D-erythritol <=> 2-C-Methyl-D-erythritol 2,4-cyclodiphosphate. 2-Phospho-4-(cytidine 5'-diphospho)-2-C-methyl-D-erythritol <=> 2-C-Methyl-D-erythritol 2,4-cyclodiphosphate + CMP (R05637, EC 4.6.1.12). Catalysed by 2-C-methyl-D-erythritol 2,4-cyclodiphosphate synthase: CAMM_11090.
Step 6: 2-C-Methyl-D-erythritol 2,4-cyclodiphosphate <=> 1-Hydroxy-2-methyl-2-butenyl 4-diphosphate. 2-C-Methyl-D-erythritol 2,4-cyclodiphosphate + 2 Reduced ferredoxin <=> 1-Hydroxy-2-methyl-2-butenyl 4-diphosphate + H2O + 2 Oxidized ferredoxin (R08689, EC 1.17.7.1). Catalysed by (E)-4-hydroxy-3-methylbut-2-enyl-diphosphate synthase: CAMM_05625. Alternatively: 1-Hydroxy-2-methyl-2-butenyl 4-diphosphate + H2O + Oxidized flavodoxin <=> 2-C-Methyl-D-erythritol 2,4-cyclodiphosphate + Reduced flavodoxin (R10859, EC 1.17.7.3). Catalysed by (E)-4-hydroxy-3-methylbut-2-enyl-diphosphate synthase: CAMM_05625.
Step 7: 1-Hydroxy-2-methyl-2-butenyl 4-diphosphate <=> Isopentenyl diphosphate. 1-Hydroxy-2-methyl-2-butenyl 4-diphosphate + 2 Reduced ferredoxin + 2 H+ <=> Isopentenyl diphosphate + 2 Oxidized ferredoxin + H2O (R05884, EC 1.17.7.4). Catalysed by 4-hydroxy-3-methylbut-2-en-1-yl diphosphate reductase: CAMM_08900.
Step 8: Isopentenyl diphosphate <=> Dimethylallyl diphosphate (R01123, EC 5.3.3.2). Catalysed by isopentenyl-diphosphate Delta-isomerase: CAMM_04115.

## Heme biosynthesis, bacteria, glutamyl-tRNA => coproporphyrin III => heme (module M00926, complete in this genome)
Step 1: L-Glutamyl-tRNA(Glu) <=> (S)-4-Amino-5-oxopentanoate. L-Glutamyl-tRNA(Glu) + NADPH + H+ <=> (S)-4-Amino-5-oxopentanoate + tRNA(Glu) + NADP+ (R04109, EC 1.2.1.70). Catalysed by glutamyl-tRNA reductase: CAMM_02015.
Step 2: (S)-4-Amino-5-oxopentanoate <=> 5-Aminolevulinate. 5-Aminolevulinate <=> (S)-4-Amino-5-oxopentanoate (R02272, EC 5.4.3.8). Catalysed by glutamate-1-semialdehyde 2,1-aminomutase: CAMM_02070.
Step 3: 5-Aminolevulinate <=> Porphobilinogen. 2 5-Aminolevulinate <=> Porphobilinogen + 2 H2O (R00036, EC 4.2.1.24). Catalysed by porphobilinogen synthase: CAMM_02030.
Step 4: Porphobilinogen <=> Hydroxymethylbilane. 4 Porphobilinogen + H2O <=> Hydroxymethylbilane + 4 Ammonia (R00084, EC 2.5.1.61). Catalysed by hydroxymethylbilane synthase: CAMM_02020.
Step 5: Hydroxymethylbilane <=> Uroporphyrinogen III. Hydroxymethylbilane <=> Uroporphyrinogen III + H2O (R03165, EC 4.2.1.75). Catalysed by uroporphyrinogen III methyltransferase / synthase: CAMM_02025.
Step 6: Uroporphyrinogen III <=> Coproporphyrinogen III. Uroporphyrinogen III <=> Coproporphyrinogen III + 4 CO2 (R03197, EC 4.1.1.37). Catalysed by uroporphyrinogen decarboxylase: CAMM_02045.
Step 7: Coproporphyrinogen III <=> Coproporphyrin III. Coproporphyrinogen III + 3 Oxygen <=> Coproporphyrin III + 3 Hydrogen peroxide (R04178, EC 1.3.3.15). Catalysed by protoporphyrinogen/coproporphyrinogen III oxidase: CAMM_02050, CAMM_08700.
Step 8: Coproporphyrin III <=> Fe-coproporphyrin III. Fe-coproporphyrin III + 2 H+ <=> Coproporphyrin III + Fe2+ (R11329, EC 4.99.1.9). Catalysed by protoporphyrin/coproporphyrin ferrochelatase: CAMM_06840.
Step 9: Fe-coproporphyrin III <=> Heme. Fe-coproporphyrin III + 2 Hydrogen peroxide <=> Heme + 2 CO2 + 4 H2O (R11522, EC 1.3.98.5). Catalysed by hydrogen peroxide-dependent heme synthase: CAMM_06150.

## Deoxyribonucleotide biosynthesis, ADP/GDP/CDP/UDP => dATP/dGTP/dCTP/dUTP (module M00053, complete in this genome)
Step 1: ADP <=> dADP. dADP + Thioredoxin disulfide + H2O <=> Thioredoxin + ADP (R02017, EC 1.17.4.1). Catalysed by ribonucleoside-diphosphate reductase alpha chain: CAMM_10595; ribonucleoside-diphosphate reductase beta chain: CAMM_06495, CAMM_10585.
Step 2: dADP <=> dATP. ATP + dADP <=> ADP + dATP (R01137, EC 2.7.4.6). Catalysed by nucleoside-diphosphate kinase: CAMM_10165.
Step 3: New starting compound: GDP <=> dGDP. dGDP + Thioredoxin disulfide + H2O <=> GDP + Thioredoxin (R02019, EC 1.17.4.1). Catalysed by ribonucleoside-diphosphate reductase alpha chain: CAMM_10595; ribonucleoside-diphosphate reductase beta chain: CAMM_06495, CAMM_10585.
Step 4: dGDP <=> dGTP. ATP + dGDP <=> ADP + dGTP (R01857, EC 2.7.4.6). Catalysed by nucleoside-diphosphate kinase: CAMM_10165.
Step 5: New starting compound: CDP <=> dCDP. dCDP + Thioredoxin disulfide + H2O <=> Thioredoxin + CDP (R02024, EC 1.17.4.1). Catalysed by ribonucleoside-diphosphate reductase alpha chain: CAMM_10595; ribonucleoside-diphosphate reductase beta chain: CAMM_06495, CAMM_10585.
Step 6: dCDP <=> dCTP. ATP + dCDP <=> ADP + dCTP (R02326, EC 2.7.4.6). Catalysed by nucleoside-diphosphate kinase: CAMM_10165.
Step 7: New starting compound: UDP <=> dUDP. dUDP + Thioredoxin disulfide + H2O <=> Thioredoxin + UDP (R02018, EC 1.17.4.1). Catalysed by ribonucleoside-diphosphate reductase alpha chain: CAMM_10595; ribonucleoside-diphosphate reductase beta chain: CAMM_06495, CAMM_10585.
Step 8: dUDP <=> dUTP. ATP + dUDP <=> ADP + dUTP (R02331, EC 2.7.4.6). Catalysed by nucleoside-diphosphate kinase: CAMM_10165.

## Methylcitrate cycle (module M00982, complete in this genome)
Step 1: Oxaloacetate + Propanoyl-CoA <=> 2-Methylcitrate. 2-Methylcitrate + CoA <=> Propanoyl-CoA + Oxaloacetate + H2O (R00931, EC 2.3.3.5). Catalysed by 2-methylcitrate synthase: CAMM_03190.
Step 2: 2-Methylcitrate <=> 2-Methyl-trans-aconitate. Reaction R11263. No gene is listed for this step.
Step 3: 2-Methyl-trans-aconitate <=> (Z)-But-2-ene-1,2,3-tricarboxylate. Reaction R11264. No gene is listed for this step.
  Alternative to steps 2-3: 2-Methylcitrate <=> (Z)-But-2-ene-1,2,3-tricarboxylate. 2-Methylcitrate <=> (Z)-But-2-ene-1,2,3-tricarboxylate + H2O (R04424, EC 4.2.1.79). Catalysed by 2-methylcitrate dehydratase: CAMM_03180, CAMM_10645.
Step 4: (Z)-But-2-ene-1,2,3-tricarboxylate <=> (2S,3R)-3-Hydroxybutane-1,2,3-tricarboxylate. (2S,3R)-3-Hydroxybutane-1,2,3-tricarboxylate <=> (Z)-But-2-ene-1,2,3-tricarboxylate + H2O (R04425, EC 4.2.1.99). Catalysed by aconitate hydratase A / 2-methylisocitrate dehydratase: CAMM_03890, acnA.
Step 5: (2S,3R)-3-Hydroxybutane-1,2,3-tricarboxylate <=> Succinate. (2S,3R)-3-Hydroxybutane-1,2,3-tricarboxylate <=> Pyruvate + Succinate (R00409, EC 4.1.3.30). Catalysed by methylisocitrate lyase: CAMM_03185.
Step 6: Succinate <=> Fumarate. Reaction R02164 (sdhA, CAMM_01875, CAMM_01865), as in step 8 of module M00009.
Step 7: Fumarate <=> (S)-Malate. Reaction R01082 (aspA), as in step 9 of module M00009.
Step 8: (S)-Malate <=> Oxaloacetate. Reaction R00342 (CAMM_10195), as in step 10 of module M00009. Alternatively: Reaction R00361 (CAMM_05665), as in step 10 of module M00009.

## Pyrimidine deoxyribonucleotide biosynthesis, UDP => dTTP (module M00938, complete in this genome)
Step 1: UDP <=> dUDP. Reaction R02018 (CAMM_10595, CAMM_06495, CAMM_10585), as in step 7 of module M00053.
Step 2: dUDP <=> dUTP. Reaction R02331 (CAMM_10165), as in step 8 of module M00053.
Step 3: dUTP <=> dUMP. dUTP + H2O <=> dUMP + Diphosphate (R02100, EC 3.6.1.23). Catalysed by dUTP diphosphatase: CAMM_06115.
Step 4: dUMP <=> dTMP. dUMP + 5,10-Methylenetetrahydrofolate <=> Dihydrofolate + dTMP (R02101, EC 2.1.1.45). Catalysed by thymidylate synthase: CAMM_09550. Alternatively: 5,10-Methylenetetrahydrofolate + dUMP + NADPH + H+ <=> Tetrahydrofolate + dTMP + NADP+ (R06613, EC 2.1.1.148). Catalysed by thymidylate synthase (FAD): CAMM_05780.
Step 5: dTMP <=> dTDP. ATP + dTMP <=> ADP + dTDP (R02094, EC 2.7.4.9). Catalysed by dTMP kinase: CAMM_09970.
Step 6: dTDP <=> dTTP. ATP + dTDP <=> ADP + dTTP (R02093, EC 2.7.4.6). Catalysed by nucleoside-diphosphate kinase: CAMM_10165.

## UDP-MurNAc biosynthesis, Fru-6P => UDP-MurNAc (module M00995, complete in this genome)
Step 1: D-Fructose 6-phosphate <=> D-Glucosamine 6-phosphate. L-Glutamine + D-Fructose 6-phosphate <=> L-Glutamate + D-Glucosamine 6-phosphate (R00768, EC 2.6.1.16). Catalysed by glutamine---fructose-6-phosphate transaminase (isomerizing): CAMM_02830.
Step 2: D-Glucosamine 6-phosphate <=> alpha-D-Glucosamine 1-phosphate. alpha-D-Glucosamine 1-phosphate <=> D-Glucosamine 6-phosphate (R02060, EC 5.4.2.10). Catalysed by phosphoglucosamine mutase: CAMM_02805.
Step 3: alpha-D-Glucosamine 1-phosphate <=> N-Acetyl-alpha-D-glucosamine 1-phosphate. Acetyl-CoA + alpha-D-Glucosamine 1-phosphate <=> CoA + N-Acetyl-alpha-D-glucosamine 1-phosphate (R05332, EC 2.3.1.157). Catalysed by bifunctional UDP-N-acetylglucosamine pyrophosphorylase / glucosamine-1-phosphate N-acetyltransferase: glmU (CAMM_09095).
Step 4: N-Acetyl-alpha-D-glucosamine 1-phosphate <=> UDP-N-acetyl-alpha-D-glucosamine. UTP + N-Acetyl-alpha-D-glucosamine 1-phosphate <=> Diphosphate + UDP-N-acetyl-alpha-D-glucosamine (R00416, EC 2.7.7.23). Catalysed by bifunctional UDP-N-acetylglucosamine pyrophosphorylase / glucosamine-1-phosphate N-acetyltransferase: glmU.
Step 5: UDP-N-acetyl-alpha-D-glucosamine <=> UDP-N-acetyl-3-(1-carboxyvinyl)-D-glucosamine. Phosphoenolpyruvate + UDP-N-acetyl-alpha-D-glucosamine <=> UDP-N-acetyl-3-(1-carboxyvinyl)-D-glucosamine + Orthophosphate (R00660, EC 2.5.1.7). Catalysed by UDP-N-acetylglucosamine 1-carboxyvinyltransferase: CAMM_10715.
Step 6: UDP-N-acetyl-3-(1-carboxyvinyl)-D-glucosamine <=> UDP-N-acetylmuramate. UDP-N-acetylmuramate + NAD+ <=> UDP-N-acetyl-3-(1-carboxyvinyl)-D-glucosamine + NADH + H+ (R03191, EC 1.3.1.98). Catalysed by UDP-N-acetylmuramate dehydrogenase: murB (CAMM_01920). Alternatively: UDP-N-acetylmuramate + NADP+ <=> UDP-N-acetyl-3-(1-carboxyvinyl)-D-glucosamine + NADPH + H+ (R03192, EC 1.3.1.98). Catalysed by UDP-N-acetylmuramate dehydrogenase: murB.

## NAD biosynthesis, aspartate => quinolinate => NAD (module M00115, complete in this genome)
Step 1: L-Aspartate <=> Iminoaspartate. L-Aspartate + NAD+ <=> Iminoaspartate + NADH + H+ (R07410, EC 1.4.1.21). Catalysed by aspartate dehydrogenase: CAMM_08855. Alternatively: L-Aspartate + NADP+ <=> Iminoaspartate + NADPH + H+ (R07407, EC 1.4.1.21). Catalysed by aspartate dehydrogenase: CAMM_08855.
Step 2: Iminoaspartate <=> Quinolinate. Quinolinate + 2 H2O + Orthophosphate <=> Iminoaspartate + Glycerone phosphate (R04292, EC 2.5.1.72). Catalysed by quinolinate synthase: CAMM_12035.
Step 3: Quinolinate <=> Nicotinate D-ribonucleotide. Nicotinate D-ribonucleotide + Diphosphate + CO2 <=> Quinolinate + 5-Phospho-alpha-D-ribose 1-diphosphate (R03348, EC 2.4.2.19). Catalysed by nicotinate-nucleotide pyrophosphorylase (carboxylating): CAMM_12025.
Step 4: Nicotinate D-ribonucleotide <=> Deamino-NAD+. ATP + Nicotinate D-ribonucleotide <=> Diphosphate + Deamino-NAD+ (R03005, EC 2.7.7.18). Catalysed by nicotinate-nucleotide adenylyltransferase: CAMM_03945.
Step 5: Deamino-NAD+ <=> NAD+. ATP + Deamino-NAD+ + Ammonia <=> AMP + Diphosphate + NAD+ (R00189, EC 6.3.1.5). Catalysed by NAD+ synthase: CAMM_10620.

## Mycolic acid biosynthesis, meromycolic acid + alpha-carboxyacyl-CoA + trehalose => TMM => TDM/mAGP/GMM (module M00887, complete in this genome)
Step 1: Very-long-chain acyl-CoA <=> Very-long-chain alpha-carboxyacyl-CoA. ATP + Very-long-chain acyl-CoA + HCO3- <=> ADP + Orthophosphate + Very-long-chain alpha-carboxyacyl-CoA (R13256, EC 6.4.1.-). Catalysed by acetyl-CoA/propionyl-CoA/long-chain acyl-CoA carboxylase, biotin carboxylase, biotin carboxyl carrier protein: CAMM_03205, CAMM_11950; long-chain acyl-CoA carboxylase carboxyl transferase subunit: CAMM_11835; propionyl-CoA/long-chain acyl-CoA carboxylase carboxyl transferase subunit: CAMM_03270, CAMM_03275; acyl-CoA carboxylase epsilon subunit: CAMM_03265.
Step 2: New starting compound: Meromycolic acid <=> Meromycoloyl-[acp Pks13]. ATP + Meromycolic acid + Acyl-carrier protein <=> AMP + Diphosphate + Meromycoloyl-[acp Pks13] (R13274, EC 6.2.1.-). Catalysed by fatty acyl-AMP ligase FadD32: CAMM_11845.
Step 3: Meromycoloyl-[acp Pks13] + Very-long-chain alpha-carboxyacyl-CoA + alpha,alpha-Trehalose <=> Trehalose mycolic-beta-ketoester. Meromycoloyl-[acp] + Very-long-chain alpha-carboxyacyl-CoA + alpha,alpha-Trehalose <=> Trehalose mycolic-beta-ketoester + CoA + CO2 + Acyl-carrier protein (R13275). Catalysed by polyketide synthase 13: CAMM_11840.
Step 4: Trehalose mycolic-beta-ketoester <=> Trehalose monomycolate. Trehalose monomycolate + NADP+ <=> Trehalose mycolic-beta-ketoester + NADPH + H+ (R13276). Catalysed by mycolic acid reductase: CAMM_10400.
Step 5: Trehalose monomycolate <=> Trehalose dimycolate. 2 Trehalose monomycolate <=> alpha,alpha-Trehalose + Trehalose dimycolate (R13277, EC 2.3.1.122). Catalysed by diacylglycerol O-acyltransferase / trehalose O-mycolyltransferase / mycolyltransferase Ag85: CAMM_11865.
Step 6: From the product of step 4: Trehalose monomycolate <=> mAGP. Trehalose monomycolate + AGP <=> alpha,alpha-Trehalose + mAGP (R13278, EC 2.3.1.-). Catalysed by diacylglycerol O-acyltransferase / trehalose O-mycolyltransferase / mycolyltransferase Ag85: CAMM_11865.
Step 7: From the product of step 4: Trehalose monomycolate + D-Glucose <=> Glucose monomycolate. Trehalose monomycolate + D-Glucose <=> alpha,alpha-Trehalose + Glucose monomycolate (R13280, EC 2.3.1.-). Catalysed by diacylglycerol O-acyltransferase / trehalose O-mycolyltransferase / mycolyltransferase Ag85: CAMM_11865.

## Ornithine biosynthesis, glutamate => ornithine (module M00028, complete in this genome)
Step 1: L-Glutamate <=> N-Acetyl-L-glutamate. Acetyl-CoA + L-Glutamate <=> CoA + N-Acetyl-L-glutamate (R00259, EC 2.3.1.1). Catalysed by glutamate N-acetyltransferase / amino-acid N-acetyltransferase: CAMM_07340; N-acetylglutamate synthase: CAMM_11385.
Step 2: N-Acetyl-L-glutamate <=> N-Acetyl-L-glutamate 5-phosphate. ATP + N-Acetyl-L-glutamate <=> ADP + N-Acetyl-L-glutamate 5-phosphate (R02649, EC 2.7.2.8). Catalysed by acetylglutamate kinase: CAMM_07335.
Step 3: N-Acetyl-L-glutamate 5-phosphate <=> N-Acetyl-L-glutamate 5-semialdehyde. N-Acetyl-L-glutamate 5-semialdehyde + Orthophosphate + NADP+ <=> N-Acetyl-L-glutamate 5-phosphate + NADPH + H+ (R03443, EC 1.2.1.38). Catalysed by N-acetyl-gamma-glutamyl-phosphate reductase: CAMM_07345.
Step 4: N-Acetyl-L-glutamate 5-semialdehyde <=> N-Acetylornithine. N-Acetylornithine + 2-Oxoglutarate <=> N-Acetyl-L-glutamate 5-semialdehyde + L-Glutamate (R02283, EC 2.6.1.11). Catalysed by acetylornithine/N-succinyldiaminopimelate aminotransferase: argD.
Step 5: N-Acetylornithine <=> L-Ornithine. N-Acetylornithine + L-Glutamate <=> L-Ornithine + N-Acetyl-L-glutamate (R02282, EC 2.3.1.35). Catalysed by glutamate N-acetyltransferase / amino-acid N-acetyltransferase: CAMM_07340.

## Guanine ribonucleotide biosynthesis, IMP => GDP,GTP (module M00050, complete in this genome)
Step 1: IMP <=> Xanthosine 5'-phosphate. IMP + NAD+ + H2O <=> Xanthosine 5'-phosphate + NADH + H+ (R01130, EC 1.1.1.205). Catalysed by IMP dehydrogenase: CAMM_02910, CAMM_02915.
Step 2: Xanthosine 5'-phosphate <=> GMP. ATP + Xanthosine 5'-phosphate + Ammonia <=> AMP + Diphosphate + GMP (R01230, EC 6.3.5.2). Catalysed by GMP synthase (glutamine-hydrolysing): CAMM_02935. Alternatively: ATP + Xanthosine 5'-phosphate + L-Glutamine + H2O <=> AMP + Diphosphate + GMP + L-Glutamate (R01231, EC 6.3.5.2). Catalysed by GMP synthase (glutamine-hydrolysing): CAMM_02935.
Step 3: GMP <=> GDP. ATP + GMP <=> ADP + GDP (R00332, EC 2.7.4.8). Catalysed by guanylate kinase: CAMM_07145.
Step 4: GDP <=> GTP. ATP + GDP <=> ADP + GTP (R00330, EC 2.7.4.6). Catalysed by nucleoside-diphosphate kinase: CAMM_10165.

## Coenzyme A biosynthesis, pantothenate => CoA (module M00120, complete in this genome)
Step 1: Pantothenate <=> D-4'-Phosphopantothenate. ATP + Pantothenate <=> ADP + D-4'-Phosphopantothenate (R03018, EC 2.7.1.33). Catalysed by type I pantothenate kinase: CAMM_08975.
Step 2: D-4'-Phosphopantothenate <=> (R)-4'-Phosphopantothenoyl-L-cysteine. CTP + D-4'-Phosphopantothenate + L-Cysteine <=> CMP + Diphosphate + (R)-4'-Phosphopantothenoyl-L-cysteine (R04231, EC 6.3.2.5). Catalysed by phosphopantothenoylcysteine decarboxylase / phosphopantothenate---cysteine ligase: CAMM_07135.
Step 3: (R)-4'-Phosphopantothenoyl-L-cysteine <=> Pantetheine 4'-phosphate. (R)-4'-Phosphopantothenoyl-L-cysteine <=> Pantetheine 4'-phosphate + CO2 (R03269, EC 4.1.1.36). Catalysed by phosphopantothenoylcysteine decarboxylase / phosphopantothenate---cysteine ligase: CAMM_07135.
Step 4: Pantetheine 4'-phosphate <=> Dephospho-CoA. ATP + Pantetheine 4'-phosphate <=> Diphosphate + Dephospho-CoA (R03035, EC 2.7.7.3). Catalysed by pantetheine-phosphate adenylyltransferase: CAMM_07535.
Step 5: Dephospho-CoA <=> CoA. ATP + Dephospho-CoA <=> ADP + CoA (R00130, EC 2.7.1.24). Catalysed by dephospho-CoA kinase: CAMM_07460.

## Galactofuranan biosynthesis, decaprenyl phosphate + UDP-GlcNAc (+ dTDP-Rha/UDP-Galf) => GL-5 (module M00888, complete in this genome)
Step 1: Decaprenol phosphate + UDP-N-acetyl-D-glucosamine <=> GlcNAc-pyrophosphoryldecaprenol. UDP-N-acetyl-D-glucosamine + Decaprenol phosphate <=> UMP + GlcNAc-pyrophosphoryldecaprenol (R12075, EC 2.7.8.35). Catalysed by UDP-GlcNAc:undecaprenyl-phosphate/decaprenyl-phosphate GlcNAc-1-phosphate transferase: CAMM_08155.
Step 2: GlcNAc-pyrophosphoryldecaprenol + dTDP-L-rhamnose <=> Rhamnosyl-N-acetyl-glucosaminyl-decaprenyl diphosphate. dTDP-L-rhamnose + GlcNAc-pyrophosphoryldecaprenol <=> dTDP + Rhamnosyl-N-acetyl-glucosaminyl-decaprenyl diphosphate (R12077, EC 2.4.1.289). Catalysed by N-acetylglucosaminyl-diphospho-decaprenol L-rhamnosyltransferase: CAMM_10040.
Step 3: Rhamnosyl-N-acetyl-glucosaminyl-decaprenyl diphosphate + UDP-alpha-D-galactofuranose <=> Glycolipid 3. UDP-alpha-D-galactofuranose + Rhamnosyl-N-acetyl-glucosaminyl-decaprenyl diphosphate <=> UDP + Glycolipid 3 (R12078, EC 2.4.1.287). Catalysed by rhamnopyranosyl-N-acetylglucosaminyl-diphospho-decaprenol beta-1,3/1,4-galactofuranosyltransferase: CAMM_01090.
Step 4: Glycolipid 3 <=> Glycolipid 4. UDP-alpha-D-galactofuranose + Glycolipid 3 <=> UDP + Glycolipid 4 (R12079, EC 2.4.1.287). Catalysed by rhamnopyranosyl-N-acetylglucosaminyl-diphospho-decaprenol beta-1,3/1,4-galactofuranosyltransferase: CAMM_01090.
Step 5: Glycolipid 4 <=> Glycolipid 5. UDP-alpha-D-galactofuranose + Glycolipid 4 <=> UDP + Glycolipid 5 (R12080, EC 2.4.1.288). Catalysed by galactofuranosylgalactofuranosylrhamnosyl-N-acetylglucosaminyl-diphospho-decaprenol beta-1,5/1,6-galactofuranosyltransferase: CAMM_11885.

## Adenine ribonucleotide biosynthesis, IMP => ADP,ATP (module M00049, complete in this genome)
Step 1: IMP <=> N6-(1,2-Dicarboxyethyl)-AMP. GTP + IMP + L-Aspartate <=> GDP + Orthophosphate + N6-(1,2-Dicarboxyethyl)-AMP (R01135, EC 6.3.4.4). Catalysed by adenylosuccinate synthase: CAMM_11465.
Step 2: N6-(1,2-Dicarboxyethyl)-AMP <=> AMP. N6-(1,2-Dicarboxyethyl)-AMP <=> Fumarate + AMP (R01083, EC 4.3.2.2). Catalysed by adenylosuccinate lyase: CAMM_10955.
Step 3: AMP <=> ADP. ATP + AMP <=> 2 ADP (R00127, EC 2.7.4.3). Catalysed by adenylate kinase: CAMM_02570.
Step 4: ADP <=> ATP. ATP + NDP <=> ADP + Nucleoside triphosphate (R00331, EC 2.7.4.6). Catalysed by nucleoside-diphosphate kinase: CAMM_10165.

## C1-unit interconversion, prokaryotes (module M00140, complete in this genome)
Step 1: Tetrahydrofolate <=> 5,10-Methylenetetrahydrofolate. 5,10-Methylenetetrahydrofolate + Glycine + H2O <=> Tetrahydrofolate + L-Serine (R00945, EC 2.1.2.1). Catalysed by glycine hydroxymethyltransferase: CAMM_08970.
Step 2: 5,10-Methylenetetrahydrofolate <=> 5,10-Methenyltetrahydrofolate. 5,10-Methylenetetrahydrofolate + NADP+ <=> 5,10-Methenyltetrahydrofolate + NADPH (R01220, EC 1.5.1.5). Catalysed by methylenetetrahydrofolate dehydrogenase (NADP+) / methenyltetrahydrofolate cyclohydrolase: CAMM_03015.
Step 3: 5,10-Methenyltetrahydrofolate <=> 10-Formyltetrahydrofolate. 5,10-Methenyltetrahydrofolate + H2O <=> 10-Formyltetrahydrofolate + H+ (R01655, EC 3.5.4.9). Catalysed by methylenetetrahydrofolate dehydrogenase (NADP+) / methenyltetrahydrofolate cyclohydrolase: CAMM_03015.
Step 4: 10-Formyltetrahydrofolate <=> Tetrahydrofolate. Tetrahydrofolate + Formate + ATP <=> ADP + Orthophosphate + 10-Formyltetrahydrofolate (R00943, EC 6.3.4.3). Catalysed by formate--tetrahydrofolate ligase: CAMM_06755.

## Histidine degradation, histidine => N-formiminoglutamate => glutamate (module M00045, complete in this genome)
Step 1: L-Histidine <=> Urocanate. L-Histidine <=> Urocanate + Ammonia (R01168, EC 4.3.1.3). Catalysed by histidine ammonia-lyase: CAMM_08390.
Step 2: Urocanate <=> 4-Imidazolone-5-propanoate. 4-Imidazolone-5-propanoate <=> Urocanate + H2O (R02914, EC 4.2.1.49). Catalysed by urocanate hydratase: CAMM_08385.
Step 3: 4-Imidazolone-5-propanoate <=> N-Formimino-L-glutamate. 4-Imidazolone-5-propanoate + H2O <=> N-Formimino-L-glutamate (R02288, EC 3.5.2.7). Catalysed by imidazolonepropionase: CAMM_08380.
Step 4: N-Formimino-L-glutamate <=> N-Formyl-L-glutamate. Reaction R02286. No gene is listed for this step.
Step 5: N-Formyl-L-glutamate <=> L-Glutamate. Reaction R00525. No gene is listed for this step.
  Alternative to steps 4-5: N-Formimino-L-glutamate <=> L-Glutamate. N-Formimino-L-glutamate + H2O <=> L-Glutamate + Formamide (R02285, EC 3.5.3.8). Catalysed by formiminoglutamase: CAMM_08405.

## UDP-Glc biosynthesis, Glc => UDP-Glc (module M00549, complete in this genome)
Step 1: alpha-D-Glucose <=> alpha-D-Glucose 6-phosphate. Reaction R01786 (CAMM_04935, CAMM_10385), as in step 1 of module M00001. Alternatively: Reaction R02189 (CAMM_06095), as in step 1 of module M00001.
Step 2: alpha-D-Glucose 6-phosphate <=> D-Glucose 1-phosphate. D-Glucose 1-phosphate <=> alpha-D-Glucose 6-phosphate (R00959, EC 5.4.2.2). Catalysed by phosphoglucomutase: CAMM_10670.
Step 3: D-Glucose 1-phosphate <=> UDP-glucose. UTP + D-Glucose 1-phosphate <=> Diphosphate + UDP-glucose (R00289, EC 2.7.7.9). Catalysed by UTP--glucose-1-phosphate uridylyltransferase: CAMM_09385.

## Betaine biosynthesis, choline => betaine (module M00555, complete in this genome)
Step 1: Choline <=> Betaine aldehyde. Choline + Oxygen <=> Betaine aldehyde + Hydrogen peroxide (R01022, EC 1.1.3.17). Catalysed by choline oxidase: CAMM_03220.
Step 2: Betaine aldehyde <=> Betaine. Betaine aldehyde + NAD+ + H2O <=> Betaine + NADH + 2 H+ (R02565, EC 1.2.1.8). Catalysed by betaine-aldehyde dehydrogenase: CAMM_03225. Alternatively: Betaine aldehyde + NADP+ + H2O <=> Betaine + NADPH + 2 H+ (R02566, EC 1.2.1.8). Catalysed by betaine-aldehyde dehydrogenase: CAMM_03225. Alternatively: Betaine aldehyde + Oxygen + H2O <=> Betaine + Hydrogen peroxide (R08211, EC 1.1.3.17). Catalysed by choline oxidase: CAMM_03220.

## Glycine cleavage system (module M00621, complete in this genome)
Step 1: Glycine + Lipoylprotein <=> [Protein]-S8-aminomethyldihydrolipoyllysine + CO2 (R03425, EC 1.4.4.2). Catalysed by glycine cleavage system P protein (glycine dehydrogenase): CAMM_04845.
Step 2: [Protein]-S8-aminomethyldihydrolipoyllysine + Tetrahydrofolate <=> Dihydrolipoylprotein + 5,10-Methylenetetrahydrofolate + Ammonia (R04125, EC 2.1.2.10). Catalysed by glycine cleavage system T protein (aminomethyltransferase): CAMM_04840.
Step 3: Dihydrolipoylprotein <=> Lipoylprotein. Dihydrolipoylprotein + NAD+ <=> Lipoylprotein + NADH + H+ (R03815, EC 1.8.1.4). Catalysed by dihydrolipoyl dehydrogenase: CAMM_01825.
Step 4: From the substrate of step 2: Glycine + Tetrahydrofolate <=> Ammonia + 5,10-Methylenetetrahydrofolate. Glycine + Tetrahydrofolate + NAD+ <=> 5,10-Methylenetetrahydrofolate + Ammonia + CO2 + NADH + H+ (R01221, EC 1.4.1.27). Catalysed by glycine cleavage system P protein (glycine dehydrogenase): CAMM_04845; dihydrolipoyl dehydrogenase: CAMM_01825; glycine cleavage system T protein (aminomethyltransferase): CAMM_04840; glycine cleavage system H protein: CAMM_04825.

## Catechol ortho-cleavage, catechol => 3-oxoadipate (module M00568, complete in this genome)
Step 1: Catechol <=> cis,cis-Muconate. Catechol + Oxygen <=> cis,cis-Muconate (R00817, EC 1.13.11.1). Catalysed by catechol 1,2-dioxygenase: CAMM_12505.
Step 2: cis,cis-Muconate <=> (S)-5-Oxo-2,5-dihydrofuran-2-acetate (R06989, EC 5.5.1.1). Catalysed by muconate cycloisomerase: CAMM_12510.
Step 3: (S)-5-Oxo-2,5-dihydrofuran-2-acetate <=> 2-Oxo-2,3-dihydrofuran-5-acetate (R06990, EC 5.3.3.4). Catalysed by muconolactone D-isomerase: CAMM_12515.
Step 4: 2-Oxo-2,3-dihydrofuran-5-acetate <=> 3-Oxoadipate. 2-Oxo-2,3-dihydrofuran-5-acetate + H2O <=> 3-Oxoadipate (R02991, EC 3.1.1.24). Catalysed by 3-oxoadipate enol-lactonase: CAMM_12475.

## Leucine biosynthesis, 2-oxoisovalerate => 2-oxoisocaproate (module M00432, complete in this genome)
Step 1: 3-Methyl-2-oxobutanoic acid + Acetyl-CoA <=> alpha-Isopropylmalate. alpha-Isopropylmalate + CoA <=> Acetyl-CoA + 3-Methyl-2-oxobutanoic acid + H2O (R01213, EC 2.3.3.13). Catalysed by 2-isopropylmalate synthase: CAMM_01375.
Step 2: alpha-Isopropylmalate => (2R,3S)-3-Isopropylmalate. alpha-Isopropylmalate <=> 2-Isopropylmaleate + H2O (R03968, EC 4.2.1.33). Catalysed by 3-isopropylmalate/(R)-2-methylmalate dehydratase large subunit: CAMM_07605; 3-isopropylmalate/(R)-2-methylmalate dehydratase small subunit: CAMM_07600. Then: (2R,3S)-3-Isopropylmalate <=> 2-Isopropylmaleate + H2O (R04001, EC 4.2.1.33). Catalysed by 3-isopropylmalate/(R)-2-methylmalate dehydratase large subunit: CAMM_07605; 3-isopropylmalate/(R)-2-methylmalate dehydratase small subunit: CAMM_07600.
Step 3: (2R,3S)-3-Isopropylmalate <=> 4-Methyl-2-oxopentanoate. (2R,3S)-3-Isopropylmalate + NAD+ <=> (2S)-2-Isopropyl-3-oxosuccinate + NADH + H+ (R04426, EC 1.1.1.85). Catalysed by 3-isopropylmalate dehydrogenase: CAMM_07870. Then: 4-Methyl-2-oxopentanoate + CO2 <=> (2S)-2-Isopropyl-3-oxosuccinate (R01652). Non-enzymatic.

## dTDP-L-Rha biosynthesis, Glc-1P => dTDP-L-Rha (module M00793, complete in this genome)
Step 1: D-Glucose 1-phosphate <=> dTDP-glucose. dTTP + D-Glucose 1-phosphate <=> Diphosphate + dTDP-glucose (R02328, EC 2.7.7.24). Catalysed by glucose-1-phosphate thymidylyltransferase: CAMM_01790.
Step 2: dTDP-glucose <=> dTDP-4-oxo-6-deoxy-D-glucose. dTDP-glucose <=> dTDP-4-oxo-6-deoxy-D-glucose + H2O (R06513, EC 4.2.1.46). Catalysed by dTDP-glucose 4,6-dehydratase: CAMM_01800.
Step 3: dTDP-4-oxo-6-deoxy-D-glucose <=> dTDP-4-dehydro-beta-L-rhamnose (R06514, EC 5.1.3.13). Catalysed by dTDP-4-dehydrorhamnose 3,5-epimerase/reductase: CAMM_01795.
Step 4: dTDP-4-dehydro-beta-L-rhamnose <=> dTDP-L-rhamnose. dTDP-L-rhamnose + NADP+ <=> dTDP-4-dehydro-beta-L-rhamnose + NADPH + H+ (R02777, EC 1.1.1.133). Catalysed by dTDP-4-dehydrorhamnose 3,5-epimerase/reductase: CAMM_01795.

## Lipoic acid biosynthesis, plants and bacteria, octanoyl-ACP => dihydrolipoyl-E2/H (module M00881, complete in this genome)
Step 1: Octanoyl-[acp] <=> [Lipoyl-carrier protein E2]-N6-octanoyl-L-lysine. Octanoyl-[acp] + Lipoyl-carrier protein E2 <=> [Lipoyl-carrier protein E2]-N6-octanoyl-L-lysine + Acyl-carrier protein (R12427, EC 2.3.1.181). Catalysed by lipoyl(octanoyl) transferase: CAMM_04820.
Step 2: [Lipoyl-carrier protein E2]-N6-octanoyl-L-lysine <=> Enzyme N6-(dihydrolipoyl)lysine. [Lipoyl-carrier protein E2]-N6-octanoyl-L-lysine + [Fe-S] cluster scaffold protein carrying a [4Fe-4S]2+ cluster + 2 S-Adenosyl-L-methionine + 2 Reduced [2Fe-2S] ferredoxin + 8 H+ <=> Enzyme N6-(dihydrolipoyl)lysine + [Fe-S] cluster scaffold protein + 2 Hydrogen sulfide + 4 Fe2+ + 2 L-Methionine + 2 5'-Deoxyadenosine + 2 Oxidized [2Fe-2S] ferredoxin (R12423, EC 2.8.1.8). Catalysed by lipoyl synthase: CAMM_04815.
Step 3: From the substrate of step 1: Octanoyl-[acp] <=> [Glycine cleavage system H]-N6-octanoyl-L-lysine. Octanoyl-[acp] + Glycine cleavage system H <=> [Glycine cleavage system H]-N6-octanoyl-L-lysine + Acyl-carrier protein (R12428, EC 2.3.1.181). Catalysed by lipoyl(octanoyl) transferase: CAMM_04820.
Step 4: [Glycine cleavage system H]-N6-octanoyl-L-lysine <=> Dihydrolipoylprotein. [Glycine cleavage system H]-N6-octanoyl-L-lysine + [Fe-S] cluster scaffold protein carrying a [4Fe-4S]2+ cluster + 2 S-Adenosyl-L-methionine + 2 Reduced [2Fe-2S] ferredoxin + 8 H+ <=> Dihydrolipoylprotein + [Fe-S] cluster scaffold protein + 2 Hydrogen sulfide + 4 Fe2+ + 2 L-Methionine + 2 5'-Deoxyadenosine + 2 Oxidized [2Fe-2S] ferredoxin (R12424, EC 2.8.1.8). Catalysed by lipoyl synthase: CAMM_04815.

## Thiamine salvage pathway, HMP/HET => TMP (module M00899, complete in this genome)
Step 1: 5-(2-Hydroxyethyl)-4-methylthiazole <=> 4-Methyl-5-(2-phosphooxyethyl)thiazole. ATP + 5-(2-Hydroxyethyl)-4-methylthiazole <=> ADP + 4-Methyl-5-(2-phosphooxyethyl)thiazole (R04448, EC 2.7.1.50). Catalysed by hydroxyethylthiazole kinase: CAMM_00570.
